Peroxisome - Cutibacterium acnes HL096PA1
KEGG pathway pach04146
Organism: Cutibacterium acnes HL096PA1 (Prokaryotes > Bacteria > Actinomycetota > Cutibacterium)
Projected from a reference pathway through KEGG orthologs, so not all of it need apply to this organism.
Class: Cellular Processes > Transport and catabolism

Peroxisomes are essential organelles that play a key role in redox signalling and lipid homeostasis. They contribute to many crucial metabolic processes such as fatty acid oxidation, biosynthesis of ether lipids and free radical detoxification. The biogenesis of peroxisomes starts with the early peroxins PEX3, PEX16 and PEX19 and proceeds via several steps. The import of membrane proteins into peroxisomes needs PEX19 for recognition, targeting and insertion via docking at PEX3. Matrix proteins in the cytosol are recognized by peroxisomal targeting signals (PTS) and transported to the docking complex at the peroxisomal membrane. Peroxisomes' deficiencies lead to severe and often fatal inherited peroxisomal disorders (PD). PDs are usually classified in two groups. The first group is disorders of peroxisome biogenesis which include Zellweger syndrome, and the second group is single peroxisomal enzyme deficiencies.

Genes:
PAGK_0587: putative long-chain fatty-acid CoA ligase [K01897; EC 6.2.1.3]
PAGK_2139: putative long-chain-fatty-acid--CoA [K01897; EC 6.2.1.3]
PAGK_0864: NADH pyrophosphatase [K03426; EC 3.6.1.22]
PAGK_1667: isocitrate dehydrogenase [NADP] [K00031; EC 1.1.1.42]
PAGK_0097: catalase [K03781; EC 1.11.1.6]
PAGK_1743: superoxide dismutase [Mn/Fe] [K04564; EC 1.15.1.1]
